Glutamate metabolism in Streptococcus agalactiae BSU167
Subsystem of AGORA2 Streptococcus agalactiae BSU167, a genome-scale metabolic model of Streptococcus agalactiae BSU167, version 2.01. It holds 5 reactions and 6 genes.

1. glutamate racemase (GLUR), EC 5.1.1.3
   D-Glutamate ⇌ L-glutamate  (cytosol)
   Genes: SAG0110_RS117575 or WP_000378349.1

2. ATP:L-glutamate 1-phosphotransferase (G1PT)
   ATP + L-glutamate + proton ⇌ ADP + L-Glutamyl 1-phosphate  (cytosol)
   Genes: SAG0110_RS116810 or QOR44_RS08600 [WP_001096753.1]

3. Glutamine Synthetase (GLNS), EC 6.3.1.2
   ATP + L-glutamate + Ammonium → ADP + L-glutamine + proton + hydrogenphosphate  (cytosol)
   Genes: SAG0110_RS116825

4. glutamate dehydrogenase (NADP) (GLUDy), EC 1.4.1.4
   L-glutamate + Water + Nicotinamide adenine dinucleotide phosphate ⇌ 2-Oxoglutarate + proton + Nicotinamide adenine dinucleotide phosphate - reduced + Ammonium  (cytosol)
   Genes: SAG0110_RS115785

5. 1-pyrroline-5-carboxylate dehydrogenase (P5CD), EC 1.5.1.12
   1-Pyrroline-5-carboxylate + 2 Water + Nicotinamide adenine dinucleotide → L-glutamate + proton + Nicotinamide adenine dinucleotide - reduced  (cytosol)

Genes: SAG0110_RS116810, QOR44_RS08600, SAG0110_RS116825, SAG0110_RS115785, SAG0110_RS117575, WP_000378349.1